One subsystem of gapfilled_cpd11462_c0 (C-CoMP-STC/GEM-mit1002), a genome-scale metabolic model of an organism or community that the file does not name: 17 reactions and 20 genes.
The model file names no subsystems; reactions are grouped by the subsystem or pathway that their identifiers have in BiGG, VMH, KEGG or MetaCyc, so a group may be only a fragment of its pathway.

1. acetyl-CoA:L-serine O-acetyltransferase, EC 2.3.1.30
   Acetyl-CoA + L-Serine → CoA + O-Acetyl-L-serine  (cytosol)
   Genes: 148 or 1023 or 2707

2. O3-acetyl-L-serine:hydrogen-sulfide 2-amino-2-carboxyethyltransferase, EC 2.5.1.47, 2.5.1.65
   H2S + O-Acetyl-L-serine → Acetate + L-Cysteine  (cytosol)
   Genes: 2152

3. L-Cysteine:2-oxoglutarate aminotransferase, EC 2.6.1.1, 2.6.1.3
   2-Oxoglutarate + L-Cysteine ⇌ L-Glutamate + Mercaptopyruvate  (cytosol)
   Genes: 2073 or 2183

4. 3-Sulfino-L-alanine:2-oxoglutarate aminotransferase, EC 2.6.1.1
   2-Oxoglutarate + 3-Sulfinoalanine ⇌ L-Glutamate + 3-Sulfinopyruvate  (cytosol)

5. O-Succinyl-L-homoserine succinate-lyase (adding cysteine), EC 2.5.1.48, 4.2.99.9
   L-Cysteine + O-Succinyl-L-homoserine ⇌ Succinate + H+ + (2R)-2-azaniumyl-4-{[(2R)-2-azaniumyl-2-carboxylatoethyl]sulfanyl}butanoate  (cytosol)
   Genes: 2180 or 3053

6. Methylthioadenosine methylthioribohydrolase, EC 3.2.2.16, 3.2.2.9
   H2O + 5-Methylthioadenosine ⇌ Adenine + 5-Methylthio-D-ribose  (cytosol)
   Genes: (3767 or 3037) and (3767 or 3037)

7. S-Adenosyl-L-homocysteine homocysteinylribohydrolase, EC 3.2.2.9
   H2O + S-Adenosyl-homocysteine ⇌ Adenine + S-Ribosylhomocysteine  (cytosol)
   Genes: 3767 or 3037

8. Acetyl-CoA:L-homoserine O-acetyltransferase, EC 2.3.1.31
   Acetyl-CoA + L-Homoserine → CoA + O-Acetyl-L-homoserine  (cytosol)
   Genes: 1397

9. O-acetyl-L-homoserine acetate-lyase (L-homocysteine forming)
   H2S2O3 + O-Acetyl-L-homoserine + trdrd → Acetate + H+ + Sulfite + Homocysteine + trdox  (cytosol)
   Genes: 2180 or 3053

10. 5-Methyltetrahydropteroyltri-L-glutamate:L-homocysteine S-methyltransferase, EC 2.1.1.14
   Homocysteine + 5-Methyltetrahydropteroyltri-L-glutamate ⇌ L-Methionine + Tetrahydropteroyltri-L-glutamate  (cytosol)
   Genes: 2265

11. ATP:L-methionine S-adenosyltransferase, EC 2.5.1.6
   H2O + ATP + L-Methionine → Phosphate + PPi + S-Adenosyl-L-methionine + H+  (cytosol)
   Genes: 838

12. L-methionine:oxidized-thioredoxin S-oxidoreductase, EC 1.8.4.13, 1.8.4.14
   H2O + L-Methionine + trdox ⇌ L-Methionine S-oxide + trdrd  (cytosol)
   Genes: 1942 or 3315 or 2968

13. 5-Methyltetrahydrofolate:L-homocysteine S-methyltransferase, EC 2.1.1.13
   Homocysteine + 5-Methyltetrahydrofolate ⇌ L-Methionine + Tetrahydrofolate  (cytosol)
   Genes: 1086 or 1085

14. S-Adenosyl-L-homocysteine hydrolase, EC 3.3.1.1
   H2O + S-Adenosyl-homocysteine ⇌ Homocysteine + Adenosine  (cytosol)
   Genes: 3168

15. O-acetyl-L-homoserine:hydrogen sulfide S-(3-amino-3-carboxypropyl)transferase, EC 2.5.1.49, 4.2.99.10
   H2S + O-Acetyl-L-homoserine → Acetate + Homocysteine  (cytosol)
   Genes: 2180 or 3053

16. Succinyl-CoA:L-homoserine O-succinyltransferase, EC 2.3.1.46
   Succinyl-CoA + L-Homoserine → CoA + O-Succinyl-L-homoserine  (cytosol)
   Genes: 1084

17. O4-succinyl-L-homoserine:hydrogen sulfide S-(3-amino-3-carboxypropyl)transferase, EC 2.5.1.-, 2.5.1.48
   H2S + O-Succinyl-L-homoserine → Succinate + Homocysteine  (cytosol)
   Genes: 2180 or 3053

Genes: 148, 1023, 2707, 3767, 3037, 2152, 2180, 3053, 2265, 838, 2073, 2183, 1942, 3315, 2968, 1397, 1086, 1085, 3168, 1084

Subsystem: Cysteine and methionine metabolism